modelKMX_HSA (edkerk/pcSecYeastSpecies): Reactions with no subsystem (part 5 of 112)
Organism: an organism or community that the file does not name
17131 reactions and 738 genes.

- L-2-aminoadipate adenylate + holo-Lys2 → AMP + alpha-aminoadipoyl-S-acyl enzyme in the cytoplasm. L-2-Aminoadipate-6-semialdehyde:NAD(P)+ 6-oxidoreductase, encoded by KLMA_80299.
- H+ + NADPH + alpha-aminoadipoyl-S-acyl enzyme → NADP(+) + L-allysine + holo-Lys2 in the cytoplasm. L-2-Aminoadipate-6-semialdehyde:NAD(P)+ 6-oxidoreductase, encoded by KLMA_80299.
- H2O + NADP(+) + L-allysine → 2 H+ + NADPH + L-2-aminoadipate in the cytoplasm. L-2-Aminoadipate-6-semialdehyde:NADP+ 6-oxidoreductase, encoded by KLMA_80299.
- 2 H+ + NADH + L-2-aminoadipate → H2O + NAD + L-allysine in the cytoplasm. L-2-Aminoadipate-6-semialdehyde:NAD+ 6-oxidoreductase, encoded by KLMA_80299.
- 2 H+ + NADPH + L-2-aminoadipate → H2O + NADP(+) + L-allysine in the cytoplasm. L-2-Aminoadipate-6-semialdehyde:NADP+ 6-oxidoreductase, encoded by KLMA_80299.
- NADP(+) + xylitol → H+ + NADPH + D-xylose in the cytoplasm. Xylitol:NADP+ oxidoreductase, encoded by KLMA_10683.
- H+ + NADPH + D-xylose → NADP(+) + xylitol in the cytoplasm. Xylitol:NADP+ oxidoreductase, encoded by KLMA_10683.
- H2O + NADP(+) + methylglyoxal → 2 H+ + pyruvate + NADPH in the cytoplasm. 2-Oxopropanal:NADP+ oxidoreductase, encoded by KLMA_60481.
- pyruvate + TDP → 2-(alpha-hydroxyethyl)thiamine diphosphate + CO2 + H+ in the cytoplasm. pyruvate:thiamin diphosphate acetaldehydetransferase (decarboxylating), encoded by KLMA_30148.
- pyruvate + TDP → 2-(alpha-hydroxyethyl)thiamine diphosphate + CO2 + H+ in the cytoplasm. pyruvate:thiamin diphosphate acetaldehydetransferase (decarboxylating), encoded by KLMA_60075.
- pyruvate + ATP + bicarbonate → H+ + ADP + oxaloacetate + phosphate in the cytoplasm. Pyruvate:carbon-dioxide ligase (ADP-forming), encoded by KLMA_10253.
- H+ + oxaloacetate + NADH → NAD + (S)-malate in the cytoplasm. (S)-malate:NAD+ oxidoreductase, encoded by KLMA_60167.
- NAD + (S)-malate → H+ + oxaloacetate + NADH in the cytoplasm. (S)-malate:NAD+ oxidoreductase, encoded by KLMA_40391.
- H+ + oxaloacetate + NADH → NAD + (S)-malate in the cytoplasm. (S)-malate:NAD+ oxidoreductase, encoded by KLMA_40391.
- NAD + (S)-malate → H+ + oxaloacetate + NADH in the cytoplasm. (S)-malate:NAD+ oxidoreductase, encoded by KLMA_40055.
- H+ + oxaloacetate + NADH → NAD + (S)-malate in the cytoplasm. (S)-malate:NAD+ oxidoreductase, encoded by KLMA_40055.
- H+ + oxaloacetate → CO2 + pyruvate in the cytoplasm. oxaloacetate carboxy-lyase (pyruvate-forming), encoded by KLMA_60335.
- pyruvate + L-glycine → glyoxylate + L-alanine in the cytoplasm. L-Alanine:glyoxylate aminotransferase, encoded by KLMA_20304.
- glyoxylate + L-alanine → pyruvate + L-glycine in the cytoplasm. L-Alanine:glyoxylate aminotransferase, encoded by KLMA_20304.
- NAD + L-glycine + THF → CO2 + 2 H+ + NADH + ammonium + 5,10-methylenetetrahydrofolate in the cytoplasm. glycine synthase;, encoded by KLMA_50231.
- 2 H+ + 5,10-methylenetetrahydrofolate + dUMP → dTMP + dihydrofolic acid in the cytoplasm. 5,10-Methylenetetrahydrofolate:dUMP C-methyltransferase, encoded by KLMA_10414.
- 3 H+ + NADH + dihydrofolic acid → NAD + THF in the cytoplasm. 5,6,7,8-tetrahydrofolate:NAD+ oxidoreductase, encoded by KLMA_20779.
- NAD + L-glycine + THF → CO2 + 2 H+ + NADH + ammonium + 5,10-methylenetetrahydrofolate in the cytoplasm. glycine synthase;, encoded by KLMA_50333.
- 2 H+ + H2O + 5,10-methylenetetrahydrofolate + L-glycine → THF + L-serine in the cytoplasm. 5,10-Methylenetetrahydrofolate:glycine hydroxymethyltransferase, encoded by KLMA_50050.
- palmitoyl-CoA + L-serine → CO2 + CoA + 3-ketosphinganine in the cytoplasm. Palmitoyl-CoA:L-serine C-palmitoyltransferase (decarboxylating), encoded by KLMA_10498.
- H+ + NADPH + 3-ketosphinganine → NADP(+) + sphinganine in the cytoplasm. Sphinganine:NADP+ 3-oxidoreductase, encoded by KLMA_50073.
- H2O + NADP(+) + trimethylamine N-oxide → H+ + NADPH + oxygen + trimethylamine in the cytoplasm. H+[c]+NADPH[c]+oxygen[c]+trimethylamine[c]<=>H2O[c]+NADP(+)[c]+trimethylamine N-oxide[c], encoded by KLMA_10464.
- H+ + NADPH + oxygen + trimethylamine → H2O + NADP(+) + trimethylamine N-oxide in the cytoplasm. H+[c]+NADPH[c]+oxygen[c]+trimethylamine[c]<=>H2O[c]+NADP(+)[c]+trimethylamine N-oxide[c], encoded by KLMA_10464.
- H2O + NADP(+) + trimethylamine N-oxide → H+ + NADPH + oxygen + trimethylamine in the cytoplasm. H+[c]+NADPH[c]+oxygen[c]+trimethylamine[c]<=>H2O[c]+NADP(+)[c]+trimethylamine N-oxide[c], encoded by KLMA_20781.
- H+ + NADPH + oxygen + trimethylamine → H2O + NADP(+) + trimethylamine N-oxide in the cytoplasm. H+[c]+NADPH[c]+oxygen[c]+trimethylamine[c]<=>H2O[c]+NADP(+)[c]+trimethylamine N-oxide[c], encoded by KLMA_20781.
- H2O + NADP(+) + trimethylamine N-oxide → H+ + NADPH + oxygen + trimethylamine in the cytoplasm. H+[c]+NADPH[c]+oxygen[c]+trimethylamine[c]<=>H2O[c]+NADP(+)[c]+trimethylamine N-oxide[c], encoded by KLMA_30019.
- H+ + NADPH + oxygen + trimethylamine → H2O + NADP(+) + trimethylamine N-oxide in the cytoplasm. H+[c]+NADPH[c]+oxygen[c]+trimethylamine[c]<=>H2O[c]+NADP(+)[c]+trimethylamine N-oxide[c], encoded by KLMA_30019.
- H2O + NADP(+) + trimethylamine N-oxide → H+ + NADPH + oxygen + trimethylamine in the cytoplasm. H+[c]+NADPH[c]+oxygen[c]+trimethylamine[c]<=>H2O[c]+NADP(+)[c]+trimethylamine N-oxide[c], encoded by KLMA_40153.
- H+ + NADPH + oxygen + trimethylamine → H2O + NADP(+) + trimethylamine N-oxide in the cytoplasm. H+[c]+NADPH[c]+oxygen[c]+trimethylamine[c]<=>H2O[c]+NADP(+)[c]+trimethylamine N-oxide[c], encoded by KLMA_40153.
- NADP(+) + butyryl-[acp] → H+ + NADPH + but-2-enoyl-[acp] in the cytoplasm. Butyryl-[acyl-carrier protein]:malonyl-CoA C-acyltransferase(decarboxylating, oxoacyl- and enoyl-reducing and thioester-hydrolysing), encoded by KLMA_60271.
- H2O + but-2-enoyl-[acp] → (3R)-3-hydroxybutanoyl-[acp] in the cytoplasm. (3R)-3-Hydroxybutanoyl-[acyl-carrier-protein] hydro-lyase, encoded by KLMA_40526.
- (3R)-3-hydroxybutanoyl-[acp] → H2O + but-2-enoyl-[acp] in the cytoplasm. (3R)-3-Hydroxybutanoyl-[acyl-carrier-protein] hydro-lyase, encoded by KLMA_40526.
- H+ + NADH + but-2-enoyl-[acp] → NAD + butyryl-[acp] in the cytoplasm. Butyryl-[acyl-carrier protein]:malonyl-CoA C-acyltransferase(decarboxylating, oxoacyl- and enoyl-reducing), encoded by KLMA_40526.
- NAD + butyryl-[acp] → H+ + NADH + but-2-enoyl-[acp] in the cytoplasm. Butyryl-[acyl-carrier protein]:malonyl-CoA C-acyltransferase(decarboxylating, oxoacyl- and enoyl-reducing), encoded by KLMA_40526.
- H+ + NADH + but-2-enoyl-[acp] → NAD + butyryl-[acp] in the cytoplasm. Butyryl-[acyl-carrier protein]:malonyl-CoA C-acyltransferase(decarboxylating, oxoacyl- and enoyl-reducing), encoded by KLMA_70219.
- NAD + butyryl-[acp] → H+ + NADH + but-2-enoyl-[acp] in the cytoplasm. Butyryl-[acyl-carrier protein]:malonyl-CoA C-acyltransferase(decarboxylating, oxoacyl- and enoyl-reducing), encoded by KLMA_70219.
- H+ + NADPH + but-2-enoyl-[acp] → NADP(+) + butyryl-[acp] in the cytoplasm. Butyryl-[acyl-carrier protein]:malonyl-CoA C-acyltransferase(decarboxylating, oxoacyl- and enoyl-reducing and thioester-hydrolysing), encoded by KLMA_60271.
- NADP(+) + (3R)-3-hydroxybutanoyl-[acp] → H+ + NADPH + acetoacetyl-[acp] in the cytoplasm. (3R)-3-Hydroxybutanoyl-[acyl-carrier protein]:NADP+ oxidoreductase, encoded by KLMA_70219.
- H+ + NADPH + acetoacetyl-[acp] → NADP(+) + (3R)-3-hydroxybutanoyl-[acp] in the cytoplasm. (3R)-3-Hydroxybutanoyl-[acyl-carrier protein]:NADP+ oxidoreductase, encoded by KLMA_70219.
- NADP(+) + (3R)-3-hydroxydecanoyl-[acp] → H+ + NADPH + 3-oxodecanoyl-[acp] in the cytoplasm. (3R)-3-Hydroxydecanoyl-[acyl-carrier-protein]:NADP+ oxidoreductase, encoded by KLMA_40526.
- H+ + NADPH + 3-oxodecanoyl-[acp] → NADP(+) + (3R)-3-hydroxydecanoyl-[acp] in the cytoplasm. (3R)-3-Hydroxydecanoyl-[acyl-carrier-protein]:NADP+ oxidoreductase, encoded by KLMA_40526.
- NADP(+) + (3R)-3-hydroxydecanoyl-[acp] → H+ + NADPH + 3-oxodecanoyl-[acp] in the cytoplasm. (3R)-3-Hydroxydecanoyl-[acyl-carrier-protein]:NADP+ oxidoreductase, encoded by KLMA_70219.
- H+ + NADPH + 3-oxodecanoyl-[acp] → NADP(+) + (3R)-3-hydroxydecanoyl-[acp] in the cytoplasm. (3R)-3-Hydroxydecanoyl-[acyl-carrier-protein]:NADP+ oxidoreductase, encoded by KLMA_70219.
- NADP(+) + (3R)-3-hydroxyoctanoyl-[acp] → H+ + NADPH + 3-oxooctanoyl-[acp] in the cytoplasm. (3R)-3-Hydroxyoctanoyl-[acyl-carrier-protein]:NADP+ oxidoreductase, encoded by KLMA_40526.
- H+ + NADPH + 3-oxooctanoyl-[acp] → NADP(+) + (3R)-3-hydroxyoctanoyl-[acp] in the cytoplasm. (3R)-3-Hydroxyoctanoyl-[acyl-carrier-protein]:NADP+ oxidoreductase, encoded by KLMA_40526.
- NADP(+) + (3R)-3-hydroxyoctanoyl-[acp] → H+ + NADPH + 3-oxooctanoyl-[acp] in the cytoplasm. (3R)-3-Hydroxyoctanoyl-[acyl-carrier-protein]:NADP+ oxidoreductase, encoded by KLMA_70219.
- H+ + NADPH + 3-oxooctanoyl-[acp] → NADP(+) + (3R)-3-hydroxyoctanoyl-[acp] in the cytoplasm. (3R)-3-Hydroxyoctanoyl-[acyl-carrier-protein]:NADP+ oxidoreductase, encoded by KLMA_70219.
- NADP(+) + (3R)-3-hydroxypalmitoyl-[acp] → H+ + NADPH + 3-oxohexadecanoyl-[acp] in the cytoplasm. (3R)-3-Hydroxypalmitoyl-[acyl-carrier-protein]:NADP+ oxidoreductase, encoded by KLMA_40526.
- H+ + NADPH + 3-oxohexadecanoyl-[acp] → NADP(+) + (3R)-3-hydroxypalmitoyl-[acp] in the cytoplasm. (3R)-3-Hydroxypalmitoyl-[acyl-carrier-protein]:NADP+ oxidoreductase, encoded by KLMA_40526.
- NADP(+) + (3R)-3-hydroxypalmitoyl-[acp] → H+ + NADPH + 3-oxohexadecanoyl-[acp] in the cytoplasm. (3R)-3-Hydroxypalmitoyl-[acyl-carrier-protein]:NADP+ oxidoreductase, encoded by KLMA_70219.
- H+ + NADPH + 3-oxohexadecanoyl-[acp] → NADP(+) + (3R)-3-hydroxypalmitoyl-[acp] in the cytoplasm. (3R)-3-Hydroxypalmitoyl-[acyl-carrier-protein]:NADP+ oxidoreductase, encoded by KLMA_70219.
- NADP(+) + (3R)-3-hydroxytetradecanoyl-[acp] → H+ + NADPH + 3-oxotetradecanoyl-[acp] in the cytoplasm. (3R)-3-Hydroxytetradecanoyl-[acyl-carrier-protein]:NADP+ oxidoreductase, encoded by KLMA_40526.
- H+ + NADPH + 3-oxotetradecanoyl-[acp] → NADP(+) + (3R)-3-hydroxytetradecanoyl-[acp] in the cytoplasm. (3R)-3-Hydroxytetradecanoyl-[acyl-carrier-protein]:NADP+ oxidoreductase, encoded by KLMA_40526.
- NADP(+) + (3R)-3-hydroxytetradecanoyl-[acp] → H+ + NADPH + 3-oxotetradecanoyl-[acp] in the cytoplasm. (3R)-3-Hydroxytetradecanoyl-[acyl-carrier-protein]:NADP+ oxidoreductase, encoded by KLMA_70219.
- H+ + NADPH + 3-oxotetradecanoyl-[acp] → NADP(+) + (3R)-3-hydroxytetradecanoyl-[acp] in the cytoplasm. (3R)-3-Hydroxytetradecanoyl-[acyl-carrier-protein]:NADP+ oxidoreductase, encoded by KLMA_70219.
- NADP(+) + dodecanoyl-[acp] → H+ + NADPH + trans-dodec-2-enoyl-[acp] in the cytoplasm. Dodecanoyl-[acyl-carrier protein]: malonyl-CoA C-acyltransferase(decarboxylating, oxoacyl- and enoyl-reducing and thioester-hydrolysing), encoded by KLMA_60271.
- H+ + NADH + trans-dodec-2-enoyl-[acp] → NAD + dodecanoyl-[acp] in the cytoplasm. Dodecanoyl-[acyl-carrier protein]:malonyl-CoA C-acyltransferase(decarboxylating, oxoacyl- and enoyl-reducing), encoded by KLMA_40526.
- H2O + dodecanoyl-[acp] → H+ + ACP1 + laurate in the cytoplasm. Dodecanoyl-[acyl-carrier-protein] hydrolase, encoded by KLMA_40526.
- 0.27 palmitate + 0.24 oleate + 0.06 laurate + 0.02 decanoate + 0.1 myristate + 0.17 palmitoleate + 0.05 stearate + 0.09 linoleate → fatty acid in the cytoplasm. fatty acid pseudoreaction, no gene assigned.
- fatty acid + 1-acylglycerophosphocholine → H2O + phosphatidylcholine in the cytoplasm. Phosphatidylcholine 2-acylhydrolase, encoded by KLMA_10402.
- H2O + phosphatidylcholine → fatty acid + 1-acylglycerophosphocholine in the cytoplasm. Phosphatidylcholine 2-acylhydrolase, encoded by KLMA_10402.
- ATP + CoA + fatty acid → H+ + AMP + diphosphate + acyl-CoA in the cytoplasm. acyl-CoA synthesis, encoded by KLMA_30088.
- acyl-CoA + cholesterol → CoA + cholesterol ester in the cytoplasm. Acyl-CoA:cholesterol O-acyltransferase, encoded by KLMA_30485.
- H2O + cholesterol ester → cholesterol + fatty acid in the cytoplasm. cholesterol ester acylhydrolase, encoded by KLMA_30221.
- ATP + CoA + fatty acid → H+ + AMP + diphosphate + acyl-CoA in the cytoplasm. acyl-CoA synthesis, encoded by KLMA_70312.
- acyl-CoA + ergosterol → CoA + ergosterol ester in the cytoplasm. Acyl-CoA:cholesterol O-acyltransferase, encoded by KLMA_30485.
- 0.05459 1-phosphatidyl-1D-myo-inositol + 0.0071 fatty acid + 0.028 ergosterol ester + 1.9461 ergosterol + 0.02693 triglyceride + 0.09931 phosphatidate + 0.09931 phosphatidylcholine + 0.02403 phosphatidylethanolamine + 0.01345 phosphatidyl-L-serine → lipid in the cytoplasm. lipid pseudoreaction, no gene assigned.
- acyl-CoA + glycerol 3-phosphate → CoA + 1-acyl-sn-glycerol 3-phosphate in the cytoplasm. acyl-CoA:sn-glycerol-3-phosphate 1-O-acyltransferase, encoded by KLMA_30247.
- acyl-CoA + 1-acyl-sn-glycerol 3-phosphate → CoA + phosphatidate in the cytoplasm. acyl-CoA:1-acyl-sn-glycerol-3-phosphate 2-O-acyltransferase, encoded by KLMA_40179.
- H2O + phosphatidate → phosphate + 1,2-diacyl-sn-glycerol in the cytoplasm. 1,2-Diacyl-sn-glycerol 3-phosphate phosphohydrolase, encoded by KLMA_30412.
- H+ + 1,2-diacyl-sn-glycerol + 1D-myo-inositol 1,4,5-trisphosphate → H2O + 1-phosphatidyl-D-myo-inositol 4,5-bisphosphate in the cytoplasm. 1-Phosphatidyl-1D-myo-inositol-4,5-bisphosphate inositoltrisphosphohydrolase, encoded by KLMA_80017.
- H2O + 1-phosphatidyl-D-myo-inositol 4,5-bisphosphate → H+ + 1,2-diacyl-sn-glycerol + 1D-myo-inositol 1,4,5-trisphosphate in the cytoplasm. 1-Phosphatidyl-1D-myo-inositol-4,5-bisphosphate inositoltrisphosphohydrolase, encoded by KLMA_80017.
- H+ + 1,2-diacyl-sn-glycerol + 1D-myo-inositol 1,4,5-trisphosphate → H2O + 1-phosphatidyl-D-myo-inositol 4,5-bisphosphate in the cytoplasm. 1-Phosphatidyl-1D-myo-inositol-4,5-bisphosphate inositoltrisphosphohydrolase, encoded by KLMA_80018.
- H2O + 1-phosphatidyl-D-myo-inositol 4,5-bisphosphate → H+ + 1,2-diacyl-sn-glycerol + 1D-myo-inositol 1,4,5-trisphosphate in the cytoplasm. 1-Phosphatidyl-1D-myo-inositol-4,5-bisphosphate inositoltrisphosphohydrolase, encoded by KLMA_80018.
- ATP + 1D-myo-inositol 1,4,5-trisphosphate → H+ + ADP + 1D-myo-inositol 1,4,5,6-tetrakisphosphate in the cytoplasm. ATP:1D-myo-inositol-1,4,5-trisphosphate 6-phosphotransferase, encoded by KLMA_50536.
- H+ + ADP + 1D-myo-inositol 1,4,5,6-tetrakisphosphate → ATP + 1D-myo-inositol 1,4,5-trisphosphate in the cytoplasm. ATP:1D-myo-inositol-1,4,5-trisphosphate 6-phosphotransferase, encoded by KLMA_50536.
- 2 ATP + 1D-myo-inositol 1,4,5-trisphosphate → 2 H+ + 2 ADP + myo-inositol 1,3,4,5,6-pentakisphosphate in the cytoplasm. 1D-myo-inositol 1,4,5-trisphosphate[c]+2 ATP[c] => 2 ADP[c]+myo-inositol 1,3,4,5,6-pentakisphosphate[c], encoded by KLMA_50536.
- H+ + ADP + myo-inositol 1,3,4,5,6-pentakisphosphate → ATP + 1D-myo-inositol 1,4,5,6-tetrakisphosphate in the cytoplasm. ATP:1D-myo-inositol-1,4,5-trisphosphate 6-phosphotransferase, encoded by KLMA_50536.
- ATP + 1D-myo-inositol 1,4,5,6-tetrakisphosphate → H+ + ADP + myo-inositol 1,3,4,5,6-pentakisphosphate in the cytoplasm. ATP:1D-myo-inositol-1,4,5-trisphosphate 6-phosphotransferase, encoded by KLMA_50536.
- 1,2-diacyl-sn-glycerol + phospholipid → lysophospholipid + triglyceride in the cytoplasm. Phospholipid:1,2-diacyl-sn-glycerol O-acyltransferase, encoded by KLMA_60455.
- H2O + triglyceride → 1,2-diacyl-sn-glycerol + fatty acid in the cytoplasm. Triacylglycerol acylhydrolase, encoded by KLMA_30505.
- 1,2-diacyl-sn-glycerol + acyl-CoA → CoA + triglyceride in the cytoplasm. acyl-CoA:1,2-diacyl-sn-glycerol O-acyltransferase, encoded by KLMA_20208.
- H2O + triglyceride → 1,2-diacyl-sn-glycerol + fatty acid in the cytoplasm. Triacylglycerol acylhydrolase, encoded by KLMA_60413.
- H2O + 1,2-diacyl-sn-glycerol → fatty acid + 1-acylglycerol in the cytoplasm. 1,2-diacyl-sn-glycerol acylhydrolase, encoded by KLMA_30505.
- H2O + 1-acylglycerol → fatty acid + glycerol in the cytoplasm. 1-acylglycerol acylhydrolase, encoded by KLMA_50217.
- NAD + glycerol → H+ + NADH + D-glyceraldehyde in the cytoplasm. Glycerol:NAD+ oxidoreductase, encoded by KLMA_30577.
- 2 H+ + dihydroxyacetone phosphate + D-glyceraldehyde → D-fructose 1-phosphate in the cytoplasm. D-Fructose 1-phosphate D-glyceraldehyde-3-phosphate-lyase, encoded by KLMA_40388.
- D-fructose 1-phosphate → 2 H+ + dihydroxyacetone phosphate + D-glyceraldehyde in the cytoplasm. D-Fructose 1-phosphate D-glyceraldehyde-3-phosphate-lyase, encoded by KLMA_40388.
- H+ + NADH + D-glyceraldehyde → NAD + glycerol in the cytoplasm. Glycerol:NAD+ oxidoreductase, encoded by KLMA_30577.
- NAD + glycerol → H+ + NADH + D-glyceraldehyde in the cytoplasm. Glycerol:NAD+ oxidoreductase, encoded by KLMA_10683.
- H+ + NADH + D-glyceraldehyde → NAD + glycerol in the cytoplasm. Glycerol:NAD+ oxidoreductase, encoded by KLMA_10683.
- NAD + glycerol → H+ + NADH + D-glyceraldehyde in the cytoplasm. Glycerol:NAD+ oxidoreductase, encoded by KLMA_20619.
- H+ + NADH + D-glyceraldehyde → NAD + glycerol in the cytoplasm. Glycerol:NAD+ oxidoreductase, encoded by KLMA_20619.
- NAD + glycerol → H+ + NADH + D-glyceraldehyde in the cytoplasm. Glycerol:NAD+ oxidoreductase, encoded by KLMA_30016.
- H+ + NADH + D-glyceraldehyde → NAD + glycerol in the cytoplasm. Glycerol:NAD+ oxidoreductase, encoded by KLMA_30016.
- ATP + glycerol → H+ + ADP + glycerol 3-phosphate in the cytoplasm. ATP:glycerol 3-phosphotransferase, encoded by KLMA_80412.
- H2O + glycerol 3-phosphate → phosphate + glycerol in the cytoplasm. sn-glycerol-3-phosphate phosphohydrolase, encoded by KLMA_70183.
- NAD + glycerol → H+ + NADH + glycerone in the cytoplasm. glycerol:NAD+ 2-oxidoreductase, encoded by KLMA_20619.
- ATP + glycerone → H+ + ADP + dihydroxyacetone phosphate in the cytoplasm. ATP:glycerone phosphotransferase, encoded by KLMA_50161.
- dihydroxyacetone phosphate + (S)-lactaldehyde → L-fuculose 1-phosphate in the cytoplasm. L-Fuculose-1-phosphate lactaldehyde-lyase, encoded by KLMA_30086.
- L-fuculose 1-phosphate → dihydroxyacetone phosphate + (S)-lactaldehyde in the cytoplasm. L-Fuculose-1-phosphate lactaldehyde-lyase, encoded by KLMA_30086.
- 4 H+ + D-glyceraldehyde 3-phosphate + dihydroxyacetone phosphate → D-fructose 1,6-bisphosphate in the cytoplasm. D-fructose-1,6-bisphosphate D-glyceraldehyde-3-phosphate-lyase (glycerone-phosphate-forming), encoded by KLMA_40388.
- H2O + D-fructose 1,6-bisphosphate → 4 H+ + phosphate + D-fructose 6-phosphate in the cytoplasm. D-Fructose-1,6-bisphosphate 1-phosphohydrolase, encoded by KLMA_60452.
- H+ + D-fructose 6-phosphate + L-glutamine → alpha-D-glucosamine 6-phosphate + L-glutamate in the cytoplasm. L-glutamine:D-fructose-6-phosphate isomerase (deaminating);, encoded by KLMA_20155.
- ATP + L-glutamate → ADP + L-gamma-glutamyl phosphate in the cytoplasm. ATP:L-glutamate 5-phosphotransferase, encoded by KLMA_30435.
- H+ + NADPH + L-gamma-glutamyl phosphate → NADP(+) + phosphate + L-glutamic 5-semialdehyde in the cytoplasm. L-glutamate-5-semialdehyde:NADP+ 5-oxidoreductase (phosphorylating), encoded by KLMA_50117.
- L-glutamic 5-semialdehyde ⇌ H+ + H2O + (S)-1-pyrroline-5-carboxylate in the cytoplasm. L-glutamic 5-semialdehyde[c]<=>(S)-1-pyrroline-5-carboxylate[c]+H2O[c], no gene assigned.
- 2 H+ + NADPH + (S)-1-pyrroline-5-carboxylate → NADP(+) + L-proline in the cytoplasm. L-Proline:NADP+ 5-oxidoreductase, encoded by KLMA_60434.
- L-proline + quinone → 3 H+ + (S)-1-pyrroline-5-carboxylate + hydroquinone in the cytoplasm. L-proline:(acceptor) oxidoreductase, encoded by KLMA_50513.
- NADP(+) + L-proline → 2 H+ + NADPH + (S)-1-pyrroline-5-carboxylate in the cytoplasm. L-Proline:NADP+ 5-oxidoreductase, encoded by KLMA_60434.
- ATP + L-proline + tRNA(Pro), cytoplasmic → H+ + AMP + diphosphate + Pro-tRNA(Pro) in the cytoplasm. L-proline:tRNA(Pro) ligase (AMP-forming), encoded by KLMA_80336.
- 1111 ATP + 2222 H2O + 1111 GTP + 50 Val-tRNA(Val) + 41 Ile-tRNA(Ile) + 60 Leu-tRNA(Leu) + 11 Trp-tRNA(Trp) + 20 Met-tRNA(Met) + 10 Cys-tRNA(Cys) + 10 His-tRNA(His) + 19 Tyr-tRNA(Tyr) + 47 Ala-tRNA(Ala) + 18 Asn-tRNA(Asn) + 9 Gln-tRNA(Gln) + 33 Gly-tRNA(Gly) + 21 Lys-tRNA(Lys) + 32 Phe-tRNA(Phe) + 17 Pro-tRNA(Pro) + 72 Ser-tRNA(Ser) + 32 Thr-tRNA(Thr) + 14 Asp-tRNA(Asp) + 19 s_0428 + 20 s_0748 → 2222 H+ + 1111 ADP + 2222 phosphate + 1111 GDP + 50 tRNA(Val), cytoplasmic + 41 tRNA(Ile), cytoplasmic + 60 tRNA(Leu), cytoplasmic + 11 tRNA(Trp), cytoplasmic + 20 tRNA(Met), cytoplasmic + 10 tRNA(Cys), cytoplasmic + 10 tRNA(His), cytoplasmic + 19 tRNA(Tyr), cytoplasmic + 47 tRNA(Ala), cytoplasmic + 18 tRNA(Asn), cytoplasmic + 9 tRNA(Gln), cytoplasmic + 33 tRNA(Gly), cytoplasmic + 21 tRNA(Lys), cytoplasmic + 32 tRNA(Phe), cytoplasmic + 17 tRNA(Pro), cytoplasmic + 72 tRNA(Ser), cytoplasmic + 32 tRNA(Thr), cytoplasmic + 14 tRNA(Asp), cytoplasmic + KLMA 10005 peptide + 19 s_1583 + 20 s_1591 in the cytoplasm. r_KLMA_10005_peptide_translation, no gene assigned.
- KLMA 10005 peptide → KLMA 10005 translocate 1 in the cytoplasm. KLMA_10005 signal peptide recognition, no gene assigned.
- KLMA 10005 translocate 1 → KLMA 10005 translocate 2 in the cytoplasm. KLMA_10005 signal peptide recognition, no gene assigned.
- 2 H2O + 2 GTP + KLMA 10005 translocate 2 → H+ + 2 phosphate + 2 GDP + KLMA 10005 translocate 3 in the cytoplasm. Biding of KLMA_10005-SRPC-SRC to the translocator SEC61C SRCPC and SRC dissociation, no gene assigned.
- 2 H2O + 2 GTP + KLMA 10005 translocate 2 → H+ + 2 phosphate + 2 GDP + KLMA 10005 translocate 3 in the cytoplasm. Biding of KLMA_10005-SRPC-SRC to the translocator SEC61C alternative SRCPC and SRC dissociation, no gene assigned.
- ATP + L-alanine + tRNA(Ala), cytoplasmic → H+ + AMP + diphosphate + Ala-tRNA(Ala) in the cytoplasm. L-Alanine:tRNA(Ala) ligase (AMP-forming), encoded by KLMA_50104.
- 459 ATP + 918 H2O + 459 GTP + 15 Val-tRNA(Val) + 17 Ile-tRNA(Ile) + 26 Leu-tRNA(Leu) + 2 Trp-tRNA(Trp) + 6 Met-tRNA(Met) + 4 Cys-tRNA(Cys) + 6 His-tRNA(His) + 4 Tyr-tRNA(Tyr) + 9 Ala-tRNA(Ala) + 8 Asn-tRNA(Asn) + 5 Gln-tRNA(Gln) + 18 Gly-tRNA(Gly) + 16 Lys-tRNA(Lys) + 11 Phe-tRNA(Phe) + 11 Pro-tRNA(Pro) + 12 Ser-tRNA(Ser) + 22 Thr-tRNA(Thr) + 16 Asp-tRNA(Asp) + 7 s_0428 + 14 s_0748 → 918 H+ + 459 ADP + 918 phosphate + 459 GDP + 15 tRNA(Val), cytoplasmic + 17 tRNA(Ile), cytoplasmic + 26 tRNA(Leu), cytoplasmic + 2 tRNA(Trp), cytoplasmic + 6 tRNA(Met), cytoplasmic + 4 tRNA(Cys), cytoplasmic + 6 tRNA(His), cytoplasmic + 4 tRNA(Tyr), cytoplasmic + 9 tRNA(Ala), cytoplasmic + 8 tRNA(Asn), cytoplasmic + 5 tRNA(Gln), cytoplasmic + 18 tRNA(Gly), cytoplasmic + 16 tRNA(Lys), cytoplasmic + 11 tRNA(Phe), cytoplasmic + 11 tRNA(Pro), cytoplasmic + 12 tRNA(Ser), cytoplasmic + 22 tRNA(Thr), cytoplasmic + 16 tRNA(Asp), cytoplasmic + KLMA 10006 peptide + 7 s_1583 + 14 s_1591 in the cytoplasm. r_KLMA_10006_peptide_translation, no gene assigned.
- KLMA 10006 peptide → KLMA 10006 folding in the cytoplasm. KLMA_10006 folding into c, no gene assigned.
- KLMA 10006 folding → r 0980 1 fwd complex in the cytoplasm. r_0980_1_fwd_complex_formation, no gene assigned.
- KLMA 10006 folding → r 0980 1 rvs complex in the cytoplasm. r_0980_1_rvs_complex_formation, no gene assigned.
- KLMA 10006 folding → KLMA 10006 misfolding in the cytoplasm. KLMA_10006 Misfolding, no gene assigned.
- KLMA 10006 misfolding → KLMA 10006 subunit in the cytoplasm. KLMA_10006 Misfolding, no gene assigned.
- 296 ATP + 296 H2O + KLMA 10006 subunit → 296 H+ + 296 ADP + 296 phosphate + 18 L-glycine + 12 L-serine + 14 L-glutamate + 5 L-glutamine + 16 L-aspartate + 9 L-alanine + 8 L-asparagine + 7 L-arginine + 22 L-threonine + 4 L-cysteine + 2 L-tryptophan + 6 L-methionine + 26 L-leucine + 15 L-valine + 17 L-isoleucine + 16 L-lysine + 11 L-proline + 6 L-histidine + 11 L-phenylalanine + 4 L-tyrosine in the cytoplasm. r_KLMA_10006_subunit_degradation, no gene assigned.
- L-alanine + [enzyme]-S-sulfanylcysteine → L-cysteine + [enzyme]-cysteine in the cytoplasm. L-cysteine:[ThiI] sulfurtransferase, encoded by KLMA_60222.
- L-cysteine + O-succinyl-L-homoserine → H+ + succinate + L-cystathionine in the cytoplasm. O-Succinyl-L-homoserine succinate-lyase (adding cysteine), encoded by KLMA_40510.
- H2O + L-cystathionine → ammonium + 2-oxobutanoate + L-cysteine in the cytoplasm. L-cystathionine cysteine-lyase (deaminating; 2-oxobutanoate-forming), encoded by KLMA_80406.
- ATP + L-glutamate + L-cysteine → H+ + ADP + phosphate + L-gamma-glutamyl-L-cysteine in the cytoplasm. L-glutamate:L-cysteine gamma-ligase (ADP-forming), encoded by KLMA_30154.
- ATP + L-glycine + L-gamma-glutamyl-L-cysteine → H+ + ADP + phosphate + glutathione in the cytoplasm. gamma-L-glutamyl-L-cysteine:glycine ligase (ADP-forming), encoded by KLMA_20370.
- 2 glutathione + 15(S)-HPETE → H2O + (15S)-15-hydroxy-5,8,11-cis-13-trans-eicosatetraenoate + glutathione disulfide in the cytoplasm. Glutathione: 15-HPETE oxidoreductase, encoded by KLMA_10673.
- 2 H2O + glutathione disulfide → hydrogen peroxide + 2 glutathione in the cytoplasm. glutathione:hydrogen-peroxide oxidoreductase, encoded by KLMA_10673.
- 2 glutathione + 15(S)-HPETE → H2O + (15S)-15-hydroxy-5,8,11-cis-13-trans-eicosatetraenoate + glutathione disulfide in the cytoplasm. Glutathione: 15-HPETE oxidoreductase, encoded by KLMA_20407.
- 2 H2O + glutathione disulfide → hydrogen peroxide + 2 glutathione in the cytoplasm. glutathione:hydrogen-peroxide oxidoreductase, encoded by KLMA_20407.
- 2 glutathione + 5(S)-HPETE → H2O + glutathione disulfide + 5(S)-HETE in the cytoplasm. Glutathione: 5-HPETE oxidoreductase, encoded by KLMA_10673.
- 2 glutathione + 5(S)-HPETE → H2O + glutathione disulfide + 5(S)-HETE in the cytoplasm. Glutathione: 5-HPETE oxidoreductase, encoded by KLMA_20407.
- hydrogen peroxide + 2 glutathione → 2 H2O + glutathione disulfide in the cytoplasm. glutathione:hydrogen-peroxide oxidoreductase, encoded by KLMA_10673.
- hydrogen peroxide + 2 glutathione → 2 H2O + glutathione disulfide in the cytoplasm. glutathione:hydrogen-peroxide oxidoreductase, encoded by KLMA_20407.
- H2O + glutathione → L-glutamate + L-cysteinylglycine in the cytoplasm. glutathione gamma-glutamylaminopeptidase, encoded by KLMA_10231.
- H2O + L-cysteinylglycine → L-glycine + L-cysteine in the cytoplasm. L-cysteinylglycine dipeptidase, encoded by KLMA_30403.
- L-cysteine + [enzyme]-cysteine → L-alanine + [enzyme]-S-sulfanylcysteine in the cytoplasm. L-cysteine:[ThiI] sulfurtransferase, encoded by KLMA_60222.
- L-alanine + [enzyme]-S-sulfanylcysteine → L-cysteine + [enzyme]-cysteine in the cytoplasm. L-cysteine:[ThiI] sulfurtransferase, encoded by KLMA_20484.
- L-cysteine + [enzyme]-cysteine → L-alanine + [enzyme]-S-sulfanylcysteine in the cytoplasm. L-cysteine:[ThiI] sulfurtransferase, encoded by KLMA_20484.
- 0.46797 L-glycine + 0.7817 L-serine + 0.6066 L-glutamate + 0.37367 L-glutamine + 0.52347 L-aspartate + 0.51056 L-alanine + 0.48914 L-asparagine + 0.38652 L-arginine + 0.50265 L-threonine + 0.10753 L-cysteine + 0.09573 L-tryptophan + 0.18868 L-methionine + 0.84561 L-leucine + 0.53476 L-valine + 0.54866 L-isoleucine + 0.63641 L-lysine + 0.38997 L-proline + 0.19398 L-histidine + 0.38108 L-phenylalanine + 0.29886 L-tyrosine → protein in the cytoplasm. protein pseudoreaction, no gene assigned.
- 46.797 L-glycine + 78.17 L-serine + 60.66 L-glutamate + 37.367 L-glutamine + 52.347 L-aspartate + 51.056 L-alanine + 48.914 L-asparagine + 38.652 L-arginine + 50.265 L-threonine + 10.753 L-cysteine + 9.573 L-tryptophan + 18.868 L-methionine + 84.561 L-leucine + 53.476 L-valine + 54.866 L-isoleucine + 63.641 L-lysine + 38.997 L-proline + 19.398 L-histidine + 38.108 L-phenylalanine + 29.886 L-tyrosine → dummyER_peptide in the cytoplasm. translate_dummyER, no gene assigned.
- dummyER_peptide → dummyER translocate 1 in the cytoplasm. dummyER signal peptide recognition, no gene assigned.
- dummyER translocate 1 → dummyER translocate 2 in the cytoplasm. dummyER signal peptide recognition, no gene assigned.
- 2 H2O + 2 GTP + dummyER translocate 2 → H+ + 2 phosphate + 2 GDP + dummyER translocate 3 in the cytoplasm. Biding of dummyER-SRPC-SRC to the translocator SEC61C SRCPC and SRC dissociation, no gene assigned.
- 2 H2O + 2 GTP + dummyER translocate 2 → H+ + 2 phosphate + 2 GDP + dummyER translocate 3 in the cytoplasm. Biding of dummyER-SRPC-SRC to the translocator SEC61C alternative SRCPC and SRC dissociation, no gene assigned.
- 46.797 L-glycine + 78.17 L-serine + 60.66 L-glutamate + 37.367 L-glutamine + 52.347 L-aspartate + 51.056 L-alanine + 48.914 L-asparagine + 38.652 L-arginine + 50.265 L-threonine + 10.753 L-cysteine + 9.573 L-tryptophan + 18.868 L-methionine + 84.561 L-leucine + 53.476 L-valine + 54.866 L-isoleucine + 63.641 L-lysine + 38.997 L-proline + 19.398 L-histidine + 38.108 L-phenylalanine + 29.886 L-tyrosine → dummy in the cytoplasm. translate_dummy, no gene assigned.
- ATP + L-cysteine + (R)-4-phosphopantothenic acid → 4 H+ + AMP + diphosphate + N-[(R)-4-phosphonopantothenoyl]-L-cysteine in the cytoplasm. (R)-4'-Phosphopantothenate:L-cysteine ligase, encoded by KLMA_80113.
- H+ + N-[(R)-4-phosphonopantothenoyl]-L-cysteine → CO2 + pantetheine 4-phosphate in the cytoplasm. N-[(R)-4'-Phosphopantothenoyl]-L-cysteine carboxy-lyase, encoded by KLMA_60162.
- H+ + ATP + pantetheine 4-phosphate → diphosphate + 3-dephospho-CoA in the cytoplasm. ATP:pantetheine-4'-phosphate adenylyltransferase, encoded by KLMA_80200.
- ATP + 3-dephospho-CoA → H+ + ADP + CoA in the cytoplasm. ATP:dephospho-CoA 3'-phosphotransferase, encoded by KLMA_50578.
- H2O + 3-dephospho-CoA → 2 H+ + AMP + pantetheine 4-phosphate in the cytoplasm. Dephospho-CoA nucleotidohydrolase, encoded by KLMA_10559.
- H+ + N-[(R)-4-phosphonopantothenoyl]-L-cysteine → CO2 + pantetheine 4-phosphate in the cytoplasm. N-[(R)-4'-Phosphopantothenoyl]-L-cysteine carboxy-lyase, encoded by KLMA_30254.
- CTP + L-cysteine + (R)-4-phosphopantothenic acid → 4 H+ + diphosphate + CMP + N-[(R)-4-phosphonopantothenoyl]-L-cysteine in the cytoplasm. (R)-4'-Phosphopantothenate:L-cysteine ligase, encoded by KLMA_80113.
- ATP + L-cysteine + tRNA(Cys), cytoplasmic → AMP + diphosphate + Cys-tRNA(Cys) in the cytoplasm. L-Cysteine:tRNA(Cys) ligase (AMP-forming), encoded by KLMA_10137.
- 981 ATP + 1962 H2O + 981 GTP + 28 Val-tRNA(Val) + 40 Ile-tRNA(Ile) + 49 Leu-tRNA(Leu) + 5 Trp-tRNA(Trp) + 23 Met-tRNA(Met) + 11 Cys-tRNA(Cys) + 14 His-tRNA(His) + 18 Tyr-tRNA(Tyr) + 37 Ala-tRNA(Ala) + 23 Asn-tRNA(Asn) + 16 Gln-tRNA(Gln) + 33 Gly-tRNA(Gly) + 33 Lys-tRNA(Lys) + 24 Phe-tRNA(Phe) + 21 Pro-tRNA(Pro) + 28 Ser-tRNA(Ser) + 22 Thr-tRNA(Thr) + 27 Asp-tRNA(Asp) + 13 s_0428 + 25 s_0748 → 1962 H+ + 981 ADP + 1962 phosphate + 981 GDP + 28 tRNA(Val), cytoplasmic + 40 tRNA(Ile), cytoplasmic + 49 tRNA(Leu), cytoplasmic + 5 tRNA(Trp), cytoplasmic + 23 tRNA(Met), cytoplasmic + 11 tRNA(Cys), cytoplasmic + 14 tRNA(His), cytoplasmic + 18 tRNA(Tyr), cytoplasmic + 37 tRNA(Ala), cytoplasmic + 23 tRNA(Asn), cytoplasmic + 16 tRNA(Gln), cytoplasmic + 33 tRNA(Gly), cytoplasmic + 33 tRNA(Lys), cytoplasmic + 24 tRNA(Phe), cytoplasmic + 21 tRNA(Pro), cytoplasmic + 28 tRNA(Ser), cytoplasmic + 22 tRNA(Thr), cytoplasmic + 27 tRNA(Asp), cytoplasmic + KLMA 10007 peptide + 13 s_1583 + 25 s_1591 in the cytoplasm. r_KLMA_10007_peptide_translation, no gene assigned.
- KLMA 10007 peptide → KLMA 10007 folding in the cytoplasm. KLMA_10007 folding into c, no gene assigned.
- KLMA 10007 folding → r 0982 1 complex in the cytoplasm. r_0982_1_complex_formation, no gene assigned.
- KLMA 10007 folding → KLMA 10007 misfolding in the cytoplasm. KLMA_10007 Misfolding, no gene assigned.
- KLMA 10007 misfolding → KLMA 10007 subunit in the cytoplasm. KLMA_10007 Misfolding, no gene assigned.
- 635 ATP + 635 H2O + KLMA 10007 subunit → 635 H+ + 635 ADP + 635 phosphate + 33 L-glycine + 28 L-serine + 25 L-glutamate + 16 L-glutamine + 27 L-aspartate + 37 L-alanine + 23 L-asparagine + 13 L-arginine + 22 L-threonine + 11 L-cysteine + 5 L-tryptophan + 23 L-methionine + 49 L-leucine + 28 L-valine + 40 L-isoleucine + 33 L-lysine + 21 L-proline + 14 L-histidine + 24 L-phenylalanine + 18 L-tyrosine in the cytoplasm. r_KLMA_10007_subunit_degradation, no gene assigned.
- H2O + L-arginine → H+ + urea + L-ornithine in the cytoplasm. L-Arginine amidinohydrolase, encoded by KLMA_50024.
- ATP + bicarbonate + urea → H+ + ADP + phosphate + urea-1-carboxylic acid in the cytoplasm. Urea:carbon-dioxide ligase (ADP-forming), encoded by KLMA_40362.
- 3 H+ + H2O + urea-1-carboxylic acid → 2 CO2 + 2 ammonium in the cytoplasm. urea-1-carboxylate amidohydrolase, encoded by KLMA_40362.
- H+ + 2-oxoglutarate + L-ornithine → L-glutamate + L-glutamic 5-semialdehyde in the cytoplasm. L-Ornithine:2-oxo-acid aminotransferase, encoded by KLMA_50178.
- L-glutamate + 3-(imidazol-4-yl)-2-oxopropyl dihydrogen phosphate → 2-oxoglutarate + L-histidinol phosphate in the cytoplasm. 5-Amino-2-oxopentanoate:2-oxoglutarate aminotransferase, encoded by KLMA_80165.
- H+ + 2-oxoglutarate + oxygen + N6,N6,N6-trimethyl-L-lysine → CO2 + succinate + 3-hydroxy-N6,N6,N6-trimethyl-L-lysine in the cytoplasm. N6,N6,N6-Trimethyl-L-lysine,2-oxoglutarate:oxygen oxidoreductase (3-hydroxylating), encoded by KLMA_10537.
- 2-oxoglutarate + erythro-4-hydroxy-L-glutamic acid → H+ + L-glutamate + D-4-hydroxy-2-oxoglutarate in the cytoplasm. L-erythro-4-hydroxyglutamate:2-oxoglutarate aminotransferase, encoded by KLMA_20153.
- H+ + L-glutamate + AICAR + D-erythro-1-(imidazol-4-yl)glycerol 3-phosphate → L-glutamine + 5-[(5-phospho-1-deoxy-D-ribulos-1-ylamino)methylideneamino]-1-(5-phospho-D-ribosyl)imidazole-4-carboxamide in the cytoplasm. 5-[(5-phospho-1-deoxy-D-ribulos-1-ylamino)methylideneamino]-1-(5-phospho-D-ribosyl)imidazole-4-carboxamide[c]+L-glutamine[c]<=>AICAR[c]+D-erythro-1-(imidazol-4-yl)glycerol 3-phosphate[c]+L-glutamate[c], encoded by KLMA_20413.
- 5-[(5-phospho-1-deoxy-D-ribulos-1-ylamino)methylideneamino]-1-(5-phospho-D-ribosyl)imidazole-4-carboxamide → 1-(5-phospho-D-ribosyl)-5-[(5-phospho-D-ribosylamino)methylideneamino]imidazole-4-carboxamide in the cytoplasm. N-(5'-Phospho-D-ribosylformimino)-5-amino-1- (5''-phospho-D-ribosyl)-4-imidazolecarboxamide ketol-isomerase, encoded by KLMA_50477.
- ATP + H2O + UTP + L-glutamine → 2 H+ + ADP + phosphate + CTP + L-glutamate in the cytoplasm. UTP:L-glutamine amido-ligase (ADP-forming), encoded by KLMA_70086.
- H+ + phosphatidate + CTP → diphosphate + CDP-diacylglycerol in the cytoplasm. CTP:phosphatidate cytidyltransferase, encoded by KLMA_60275.
- myo-inositol + CDP-diacylglycerol → H+ + 1-phosphatidyl-1D-myo-inositol + CMP in the cytoplasm. CDP-diacylglycerol:myo-inositol 3-phosphatidyltransferase, encoded by KLMA_50434.
- ATP + 1-phosphatidyl-1D-myo-inositol → H+ + ADP + 1-phosphatidyl-1D-myo-inositol 4-phosphate in the cytoplasm. ATP:1-Phosphatidyl-1D-myo-inositol 4-phosphotransferase, encoded by KLMA_30155.
- ATP + 1-phosphatidyl-1D-myo-inositol 4-phosphate → H+ + ADP + 1-phosphatidyl-D-myo-inositol 4,5-bisphosphate in the cytoplasm. ATP:1-phosphatidyl-1D-myo-inositol-4-phosphate 5-phosphotransferase, encoded by KLMA_50129.
- H2O + 1-phosphatidyl-D-myo-inositol 4,5-bisphosphate → phosphate + 1-phosphatidyl-1D-myo-inositol 4-phosphate in the cytoplasm. Phosphatidyl-myo-inositol-4,5-bisphosphate 4-phosphohydrolase, encoded by KLMA_50389.
- phosphate + 1-phosphatidyl-1D-myo-inositol 4-phosphate → H2O + 1-phosphatidyl-1D-myo-inositol 3,4-bisphosphate in the cytoplasm. 1-Phosphatidyl-1D-myo-inositol 3,4-bisphosphate 3-phosphohydrolase, encoded by KLMA_30028.
- H2O + 1-phosphatidyl-1D-myo-inositol 3,4-bisphosphate → phosphate + 1-phosphatidyl-1D-myo-inositol 4-phosphate in the cytoplasm. 1-Phosphatidyl-1D-myo-inositol 3,4-bisphosphate 3-phosphohydrolase, encoded by KLMA_30028.
- phosphate + 1-phosphatidyl-1D-myo-inositol 4-phosphate → H2O + 1-phosphatidyl-1D-myo-inositol 3,4-bisphosphate in the cytoplasm. 1-Phosphatidyl-1D-myo-inositol 3,4-bisphosphate 3-phosphohydrolase, encoded by KLMA_70102.
- H2O + 1-phosphatidyl-1D-myo-inositol 3,4-bisphosphate → phosphate + 1-phosphatidyl-1D-myo-inositol 4-phosphate in the cytoplasm. 1-Phosphatidyl-1D-myo-inositol 3,4-bisphosphate 3-phosphohydrolase, encoded by KLMA_70102.
- H2O + 1-phosphatidyl-D-myo-inositol 4,5-bisphosphate → phosphate + 1-phosphatidyl-1D-myo-inositol 4-phosphate in the cytoplasm. Phosphatidyl-myo-inositol-4,5-bisphosphate 4-phosphohydrolase, encoded by KLMA_60227.
- H2O + 1-phosphatidyl-D-myo-inositol 4,5-bisphosphate → phosphate + 1-phosphatidyl-1D-myo-inositol 4-phosphate in the cytoplasm. Phosphatidyl-myo-inositol-4,5-bisphosphate 4-phosphohydrolase, encoded by KLMA_60281.
- phosphate + 1-phosphatidyl-D-myo-inositol 4,5-bisphosphate → H2O + phosphatidylinositol-3,4,5-trisphosphate in the cytoplasm. Phosphatidylinositol-3,4,5-trisphosphate 3-phosphohydrolase, encoded by KLMA_60260.
- H2O + phosphatidylinositol-3,4,5-trisphosphate → phosphate + 1-phosphatidyl-D-myo-inositol 4,5-bisphosphate in the cytoplasm. Phosphatidylinositol-3,4,5-trisphosphate 3-phosphohydrolase, encoded by KLMA_60260.
- ATP + 1-phosphatidyl-1D-myo-inositol → H+ + ADP + 1-phosphatidyl-1D-myo-inositol 4-phosphate in the cytoplasm. ATP:1-Phosphatidyl-1D-myo-inositol 4-phosphotransferase, encoded by KLMA_10108.
- ATP + 1-phosphatidyl-1D-myo-inositol → H+ + ADP + 1-phosphatidyl-1D-myo-inositol 4-phosphate in the cytoplasm. ATP:1-Phosphatidyl-1D-myo-inositol 4-phosphotransferase, encoded by KLMA_30314.
- ATP + 1-phosphatidyl-1D-myo-inositol → H+ + ADP + 1-phosphatidyl-1D-myo-inositol 3-phosphate in the cytoplasm. ATP:1-phosphatidyl-1D-myo-inositol 3-phosphotransferase, encoded by KLMA_50575.
- H2O + 1-phosphatidyl-1D-myo-inositol 3-phosphate → phosphate + 1-phosphatidyl-1D-myo-inositol in the cytoplasm. 1-Phosphatidyl-1D-myo-inositol 3-phosphate 3-phosphohydrolase, encoded by KLMA_30028.
- CoA + 1-phosphatidyl-1D-myo-inositol → acyl-CoA + 1-acylglycerophosphoinositol in the cytoplasm. acyl-CoA:1-acyl-sn-glycero-3-phosphoinositol O-acyltransferase, encoded by KLMA_40179.